Valine, leucine and isoleucine degradation - Plasmodium falciparum HB3
KEGG pathway pfh00280
Organism: Plasmodium falciparum HB3 (Eukaryotes > Protists > Alveolates > Apicomplexans)
Projected from a reference pathway through KEGG orthologs, so not all of it need apply to this organism.
Class: Metabolism > Amino acid metabolism

[Reactions]
* 4-Methyl-2-oxopentanoate + Thiamin diphosphate => 3-Methyl-1-hydroxybutyl-ThPP. 4-Methyl-2-oxopentanoate + Thiamin diphosphate <=> 3-Methyl-1-hydroxybutyl-ThPP + CO2 (R07601, EC 1.2.4.4). Catalysed by 2-oxoisovalerate dehydrogenase E1 component subunit alpha: PFHG_02354; 2-oxoisovalerate dehydrogenase E1 component subunit beta: PFHG_02753.
* 3-Methyl-1-hydroxybutyl-ThPP + Enzyme N6-(lipoyl)lysine <=> [Dihydrolipoyllysine-residue (2-methylpropanoyl)transferase] S-(3-methylbutanoyl)dihydrolipoyllysine + Thiamin diphosphate (R07602, EC 1.2.4.4). Catalysed by 2-oxoisovalerate dehydrogenase E1 component subunit alpha: PFHG_02354; 2-oxoisovalerate dehydrogenase E1 component subunit beta: PFHG_02753.
* [Dihydrolipoyllysine-residue (2-methylpropanoyl)transferase] S-(3-methylbutanoyl)dihydrolipoyllysine => 3-Methylbutanoyl-CoA + Enzyme N6-(dihydrolipoyl)lysine. 3-Methylbutanoyl-CoA + Enzyme N6-(dihydrolipoyl)lysine <=> CoA + [Dihydrolipoyllysine-residue (2-methylpropanoyl)transferase] S-(3-methylbutanoyl)dihydrolipoyllysine (R04097, EC 2.3.1.168). Catalysed by 2-oxoisovalerate dehydrogenase E2 component (dihydrolipoyl transacylase): PFHG_01039.
* Enzyme N6-(dihydrolipoyl)lysine => Enzyme N6-(lipoyl)lysine. Enzyme N6-(dihydrolipoyl)lysine + NAD+ <=> Enzyme N6-(lipoyl)lysine + NADH + H+ (R07618, EC 1.8.1.4). Catalysed by dihydrolipoyl dehydrogenase: PFHG_01031.
* 3-Methyl-2-oxobutanoic acid + Thiamin diphosphate => 2-Methyl-1-hydroxypropyl-ThPP. 3-Methyl-2-oxobutanoic acid + Thiamin diphosphate <=> 2-Methyl-1-hydroxypropyl-ThPP + CO2 (R07599, EC 1.2.4.4). Catalysed by 2-oxoisovalerate dehydrogenase E1 component subunit alpha: PFHG_02354; 2-oxoisovalerate dehydrogenase E1 component subunit beta: PFHG_02753.
* 2-Methyl-1-hydroxypropyl-ThPP + Enzyme N6-(lipoyl)lysine <=> [Dihydrolipoyllysine-residue (2-methylpropanoyl)transferase] S-(2-methylpropanoyl)dihydrolipoyllysine + Thiamin diphosphate (R07600, EC 1.2.4.4). Catalysed by 2-oxoisovalerate dehydrogenase E1 component subunit alpha: PFHG_02354; 2-oxoisovalerate dehydrogenase E1 component subunit beta: PFHG_02753.
* (S)-3-Methyl-2-oxopentanoic acid + Thiamin diphosphate => 2-Methyl-1-hydroxybutyl-ThPP. (S)-3-Methyl-2-oxopentanoic acid + Thiamin diphosphate <=> 2-Methyl-1-hydroxybutyl-ThPP + CO2 (R07603, EC 1.2.4.4). Catalysed by 2-oxoisovalerate dehydrogenase E1 component subunit alpha: PFHG_02354; 2-oxoisovalerate dehydrogenase E1 component subunit beta: PFHG_02753.
* Enzyme N6-(lipoyl)lysine + 2-Methyl-1-hydroxybutyl-ThPP => [Dihydrolipoyllysine-residue (2-methylpropanoyl)transferase] S-(2-methylbutanoyl)dihydrolipoyllysine + Thiamin diphosphate. 2-Methyl-1-hydroxybutyl-ThPP + Enzyme N6-(lipoyl)lysine <=> [Dihydrolipoyllysine-residue (2-methylpropanoyl)transferase] S-(2-methylbutanoyl)dihydrolipoyllysine + Thiamin diphosphate (R07604, EC 1.2.4.4). Catalysed by 2-oxoisovalerate dehydrogenase E1 component subunit alpha: PFHG_02354; 2-oxoisovalerate dehydrogenase E1 component subunit beta: PFHG_02753.
* [Dihydrolipoyllysine-residue (2-methylpropanoyl)transferase] S-(2-methylbutanoyl)dihydrolipoyllysine => (S)-2-Methylbutanoyl-CoA + Enzyme N6-(dihydrolipoyl)lysine. (S)-2-Methylbutanoyl-CoA + Enzyme N6-(dihydrolipoyl)lysine <=> CoA + [Dihydrolipoyllysine-residue (2-methylpropanoyl)transferase] S-(2-methylbutanoyl)dihydrolipoyllysine (R03174, EC 2.3.1.168). Catalysed by 2-oxoisovalerate dehydrogenase E2 component (dihydrolipoyl transacylase): PFHG_01039.
* Acetyl-CoA <=> Acetoacetyl-CoA. 2 Acetyl-CoA <=> CoA + Acetoacetyl-CoA (R00238, EC 2.3.1.9). Catalysed by acetyl-CoA C-acetyltransferase: PFHG_03391.
* [Dihydrolipoyllysine-residue (2-methylpropanoyl)transferase] S-(2-methylpropanoyl)dihydrolipoyllysine => 2-Methylpropanoyl-CoA + Enzyme N6-(dihydrolipoyl)lysine. 2-Methylpropanoyl-CoA + Enzyme N6-(dihydrolipoyl)lysine <=> CoA + [Dihydrolipoyllysine-residue (2-methylpropanoyl)transferase] S-(2-methylpropanoyl)dihydrolipoyllysine (R02662, EC 2.3.1.168). Catalysed by 2-oxoisovalerate dehydrogenase E2 component (dihydrolipoyl transacylase): PFHG_01039.
* (S)-3-Hydroxyisobutyryl-CoA => (S)-3-Hydroxyisobutyrate. (S)-3-Hydroxyisobutyryl-CoA + H2O <=> CoA + (S)-3-Hydroxyisobutyrate (R05064, EC 3.1.2.4). Catalysed by 3-hydroxyisobutyryl-CoA hydrolase: PFHG_02270.
